# Carbon metabolism - Streptococcus oriscaviae
KEGG pathway sos01200
Organism: Streptococcus oriscaviae (Prokaryotes > Bacteria > Bacilli > Streptococcus)
Genes are placed on KEGG's reference pathway by orthology. The organism may not use every step.
Class: Pathway map

Glycolysis (Embden-Meyerhof pathway), glucose => pyruvate (module M00001, complete in this genome)
1. alpha-D-Glucose => alpha-D-Glucose 6-phosphate. ATP + alpha-D-Glucose <=> ADP + alpha-D-Glucose 6-phosphate (R01786, EC 2.7.1.2). Catalysed by glucokinase: INT76_01390.
2. alpha-D-Glucose 6-phosphate <=> D-Fructose 6-phosphate (R13199, EC 5.3.1.9). Catalysed by glucose-6-phosphate isomerase: INT76_07830.
3. D-Fructose 6-phosphate => D-Fructose 1,6-bisphosphate. ATP + D-Fructose 6-phosphate <=> ADP + D-Fructose 1,6-bisphosphate (R00756, EC 2.7.1.11). Catalysed by 6-phosphofructokinase 1: pfkA (INT76_00850).
4. D-Fructose 1,6-bisphosphate <=> Glycerone phosphate + D-Glyceraldehyde 3-phosphate (R01068, EC 4.1.2.13). Catalysed by fructose-bisphosphate aldolase, class II: INT76_05595.
5. Glycerone phosphate <=> D-Glyceraldehyde 3-phosphate. D-Glyceraldehyde 3-phosphate <=> Glycerone phosphate (R01015, EC 5.3.1.1). Catalysed by triosephosphate isomerase (TIM): INT76_10800.
6. D-Glyceraldehyde 3-phosphate <=> 3-Phospho-D-glyceroyl phosphate. D-Glyceraldehyde 3-phosphate + Orthophosphate + NAD+ <=> 3-Phospho-D-glyceroyl phosphate + NADH + H+ (R01061, EC 1.2.1.12). Catalysed by glyceraldehyde 3-phosphate dehydrogenase (phosphorylating): gap (INT76_05895).
7. 3-Phospho-D-glyceroyl phosphate <=> 3-Phospho-D-glycerate. ATP + 3-Phospho-D-glycerate <=> ADP + 3-Phospho-D-glyceroyl phosphate (R01512, EC 2.7.2.3). Catalysed by phosphoglycerate kinase: INT76_05890.
8. 3-Phospho-D-glycerate <=> 2-Phospho-D-glycerate. 2-Phospho-D-glycerate <=> 3-Phospho-D-glycerate (R01518, EC 5.4.2.11). Catalysed by 2,3-bisphosphoglycerate-dependent phosphoglycerate mutase: INT76_03550.
9. 2-Phospho-D-glycerate <=> Phosphoenolpyruvate. 2-Phospho-D-glycerate <=> Phosphoenolpyruvate + H2O (R00658, EC 4.2.1.11). Catalysed by enolase 1/2/3: eno (INT76_02460).
10. Phosphoenolpyruvate => Pyruvate. ATP + Pyruvate <=> ADP + Phosphoenolpyruvate (R00200, EC 2.7.1.40). Catalysed by pyruvate kinase: pyk (INT76_00855).

Pentose phosphate pathway, oxidative phase, glucose-6P => ribulose-5P (module M00006, complete in this genome)
1. beta-D-Glucose 6-phosphate => D-Glucono-1,5-lactone 6-phosphate. beta-D-Glucose 6-phosphate + NADP+ <=> D-Glucono-1,5-lactone 6-phosphate + NADPH + H+ (R02736, EC 1.1.1.363, 1.1.1.49). Catalysed by glucose-6-phosphate 1-dehydrogenase: INT76_02620. Alternatively: beta-D-Glucose 6-phosphate + NAD+ <=> D-Glucono-1,5-lactone 6-phosphate + NADH + H+ (R10907, EC 1.1.1.363). Catalysed by glucose-6-phosphate 1-dehydrogenase: INT76_02620.
2. D-Glucono-1,5-lactone 6-phosphate => 6-Phospho-D-gluconate. D-Glucono-1,5-lactone 6-phosphate + H2O <=> 6-Phospho-D-gluconate (R02035, EC 3.1.1.31). Catalysed by 6-phosphogluconolactonase: INT76_02445.
3. 6-Phospho-D-gluconate => D-Ribulose 5-phosphate. 6-Phospho-D-gluconate + NADP+ <=> D-Ribulose 5-phosphate + CO2 + NADPH + H+ (R01528, EC 1.1.1.44). Catalysed by 6-phosphogluconate dehydrogenase: gndA (INT76_09740). Alternatively: 6-Phospho-D-gluconate + NAD+ <=> D-Ribulose 5-phosphate + CO2 + NADH + H+ (R10221, EC 1.1.1.343). Catalysed by 6-phosphogluconate dehydrogenase: gndA.

Serine biosynthesis, glycerate-3P => serine (module M00020, complete in this genome)
1. 3-Phospho-D-glycerate => 3-Phosphonooxypyruvate. 3-Phospho-D-glycerate + NAD+ <=> 3-Phosphonooxypyruvate + NADH + H+ (R01513, EC 1.1.1.95). Catalysed by D-3-phosphoglycerate dehydrogenase / 2-oxoglutarate reductase: INT76_02935.
2. 3-Phosphonooxypyruvate => O-Phospho-L-serine. O-Phospho-L-serine + 2-Oxoglutarate <=> 3-Phosphonooxypyruvate + L-Glutamate (R04173, EC 2.6.1.52). Catalysed by phosphoserine aminotransferase: serC (INT76_02945).
3. O-Phospho-L-serine => L-Serine. O-Phospho-L-serine + H2O <=> L-Serine + Orthophosphate (R00582, EC 3.1.3.3). Catalysed by phosphoserine phosphatase: serB (INT76_02510).

Citrate cycle, first carbon oxidation, oxaloacetate => 2-oxoglutarate (module M00010, complete in this genome)
1. Oxaloacetate + Acetyl-CoA <=> Citrate. Citrate + CoA <=> Acetyl-CoA + H2O + Oxaloacetate (R00351, EC 2.3.3.5). Catalysed by 2-methylcitrate synthase: INT76_02700.
2. Citrate => Isocitrate. Citrate <=> cis-Aconitate + H2O (R01325, EC 4.2.1.3). Catalysed by aconitate hydratase A / 2-methylisocitrate dehydratase: acnA (INT76_02705). Then: Isocitrate <=> cis-Aconitate + H2O (R01900, EC 4.2.1.3). Catalysed by aconitate hydratase A / 2-methylisocitrate dehydratase: acnA. Alternatively: Citrate <=> Isocitrate (R01324, EC 4.2.1.3). Catalysed by aconitate hydratase A / 2-methylisocitrate dehydratase: acnA.
3. Isocitrate => 2-Oxoglutarate. Isocitrate + NADP+ <=> Oxalosuccinate + NADPH + H+ (R01899, EC 1.1.1.42). Catalysed by isocitrate dehydrogenase: icd (INT76_02695). Then: Oxalosuccinate <=> 2-Oxoglutarate + CO2 (R00268, EC 1.1.1.42). Catalysed by isocitrate dehydrogenase: icd. Alternatively: Isocitrate + NADP+ <=> 2-Oxoglutarate + CO2 + NADPH + H+ (R00267, EC 1.1.1.42). Catalysed by isocitrate dehydrogenase: icd.

Cysteine biosynthesis, serine => cysteine (module M00021, complete in this genome)
1. L-Serine => O-Acetyl-L-serine. L-Serine + Acetyl-CoA <=> O-Acetyl-L-serine + CoA (R00586, EC 2.3.1.30). Catalysed by serine O-acetyltransferase: cysE (INT76_08340).
2. O-Acetyl-L-serine + Hydrogen sulfide => L-Cysteine. O-Acetyl-L-serine + Hydrogen sulfide <=> L-Cysteine + Acetate (R00897, EC 2.5.1.47). Catalysed by cysteine synthase: cysK (INT76_04350).

Phosphate acetyltransferase-acetate kinase pathway, acetyl-CoA => acetate (module M00579, complete in this genome)
1. Acetyl-CoA <=> Acetyl phosphate. Acetyl-CoA + Orthophosphate <=> CoA + Acetyl phosphate (R00230, EC 2.3.1.8). Catalysed by phosphate acetyltransferase: pta (INT76_02040).
2. Acetyl phosphate <=> Acetate. ATP + Acetate <=> ADP + Acetyl phosphate (R00315, EC 2.7.2.1). Catalysed by acetate kinase: INT76_06190.

Pentose phosphate pathway (Pentose phosphate cycle) (module M00004, partly present)
1. beta-D-Glucose 6-phosphate => D-Glucono-1,5-lactone 6-phosphate. Reaction R02736 (INT76_02620), as in step 1 of module M00006. Alternatively: Reaction R10907 (INT76_02620), as in step 1 of module M00006.
2. D-Glucono-1,5-lactone 6-phosphate => 6-Phospho-D-gluconate. Reaction R02035 (INT76_02445), as in step 2 of module M00006.
3. 6-Phospho-D-gluconate => D-Ribulose 5-phosphate. Reaction R01528 (gndA), as in step 3 of module M00006. Alternatively: Reaction R10221 (gndA), as in step 3 of module M00006.
4. D-Ribulose 5-phosphate <=> D-Xylulose 5-phosphate (R01529, EC 5.1.3.1). Catalysed by ribulose-phosphate 3-epimerase: INT76_08120.
5. From the product of step 3: D-Ribulose 5-phosphate <=> D-Ribose 5-phosphate. D-Ribose 5-phosphate <=> D-Ribulose 5-phosphate (R01056, EC 5.3.1.6). Catalysed by ribose 5-phosphate isomerase A: rpiA (INT76_00655).
6. D-Ribose 5-phosphate + D-Xylulose 5-phosphate <=> Sedoheptulose 7-phosphate + D-Glyceraldehyde 3-phosphate. Sedoheptulose 7-phosphate + D-Glyceraldehyde 3-phosphate <=> D-Ribose 5-phosphate + D-Xylulose 5-phosphate (R01641, EC 2.2.1.1). Catalysed by transketolase: tkt (INT76_07795).
7. Sedoheptulose 7-phosphate + D-Glyceraldehyde 3-phosphate <=> D-Erythrose 4-phosphate + D-Fructose 6-phosphate. Reaction R08575. No gene is listed for this step.
8. D-Erythrose 4-phosphate + D-Xylulose 5-phosphate <=> D-Fructose 6-phosphate + D-Glyceraldehyde 3-phosphate. D-Fructose 6-phosphate + D-Glyceraldehyde 3-phosphate <=> D-Erythrose 4-phosphate + D-Xylulose 5-phosphate (R01067, EC 2.2.1.1). Catalysed by transketolase: tkt.
9. D-Fructose 6-phosphate <=> alpha-D-Glucose 6-phosphate. Reaction R13199 (INT76_07830), as in step 2 of module M00001.
10. alpha-D-Glucose 6-phosphate <=> beta-D-Glucose 6-phosphate (R02739, EC 5.3.1.9). Catalysed by glucose-6-phosphate isomerase: INT76_07830.

Semi-phosphorylative Entner-Doudoroff pathway, gluconate => glycerate-3P (module M00308, partly present)
1. D-Gluconic acid => 2-Dehydro-3-deoxy-D-gluconate. Reaction R01538. No gene is listed for this step.
2. 2-Dehydro-3-deoxy-D-gluconate => 2-Dehydro-3-deoxy-6-phospho-D-gluconate. ATP + 2-Dehydro-3-deoxy-D-gluconate <=> ADP + 2-Dehydro-3-deoxy-6-phospho-D-gluconate (R01541, EC 2.7.1.45). Catalysed by 2-dehydro-3-deoxygluconokinase: INT76_10630.
3. 2-Dehydro-3-deoxy-6-phospho-D-gluconate <=> D-Glyceraldehyde 3-phosphate + Pyruvate (R05605, EC 4.1.2.14). Catalysed by 2-dehydro-3-deoxyphosphogluconate aldolase / (4S)-4-hydroxy-2-oxoglutarate aldolase: INT76_10635.
4. D-Glyceraldehyde 3-phosphate <=> 3-Phospho-D-glyceroyl phosphate. Reaction R01061 (gap), as in step 6 of module M00001.
5. 3-Phospho-D-glyceroyl phosphate <=> 3-Phospho-D-glycerate. Reaction R01512 (INT76_05890), as in step 7 of module M00001.

C4-dicarboxylic acid cycle, NADP - malic enzyme type (module M00172, partly present)
1. Phosphoenolpyruvate => Oxaloacetate. Orthophosphate + Oxaloacetate <=> H2O + Phosphoenolpyruvate + CO2 (R00345, EC 4.1.1.31). Catalysed by phosphoenolpyruvate carboxylase: ppc (INT76_10755).
2. Oxaloacetate <=> (S)-Malate. Reaction R00343. No gene is listed for this step.
3. (S)-Malate <=> Pyruvate + CO2. Reaction R00216. No gene is listed for this step.
4. Pyruvate => Phosphoenolpyruvate. ATP + Pyruvate + Orthophosphate <=> AMP + Phosphoenolpyruvate + Diphosphate (R00206, EC 2.7.9.1). Catalysed by pyruvate, orthophosphate dikinase: INT76_04315.

Further reactions
- Acetyl-CoA => Malonyl-CoA. ATP + Acetyl-CoA + HCO3- <=> ADP + Orthophosphate + Malonyl-CoA (R00742, EC 6.4.1.2). Catalysed by acetyl-CoA carboxylase, biotin carboxylase subunit: INT76_05070; acetyl-CoA carboxylase carboxyl transferase subunit alpha: INT76_05060; acetyl-CoA carboxylase carboxyl transferase subunit beta: INT76_05065; acetyl-CoA carboxylase biotin carboxyl carrier protein: INT76_05080.
- Crotonoyl-CoA <=> (S)-3-Hydroxybutanoyl-CoA. (S)-3-Hydroxybutanoyl-CoA <=> Crotonoyl-CoA + H2O (R03026, EC 4.2.1.150). Catalysed by short-chain-enoyl-CoA hydratase: INT76_03210.
- Acetoacetyl-CoA <=> Acetyl-CoA. 2 Acetyl-CoA <=> CoA + Acetoacetyl-CoA (R00238, EC 2.3.1.9). Catalysed by acetyl-CoA C-acetyltransferase: INT76_03220, INT76_03610.
- (R)-3-Hydroxybutanoyl-CoA <=> Crotonoyl-CoA. (R)-3-Hydroxybutanoyl-CoA <=> Crotonoyl-CoA + H2O (R03027, EC 4.2.1.55). Catalysed by 3-hydroxybutyryl-CoA dehydratase: INT76_03240.
- D-Erythrose 4-phosphate + Glycerone phosphate => Sedoheptulose 1,7-bisphosphate. Sedoheptulose 1,7-bisphosphate <=> Glycerone phosphate + D-Erythrose 4-phosphate (R01829, EC 4.1.2.13). Catalysed by fructose-bisphosphate aldolase, class II: INT76_05595.
- Glycine => L-Serine. 5,10-Methylenetetrahydrofolate + Glycine + H2O <=> Tetrahydrofolate + L-Serine (R00945, EC 2.1.2.1). Catalysed by glycine hydroxymethyltransferase: INT76_01550.
- Glycine => Ammonia. Glycine + Tetrahydrofolate + NAD+ <=> 5,10-Methylenetetrahydrofolate + Ammonia + CO2 + NADH + H+ (R01221, EC 1.4.1.27). Catalysed by dihydrolipoyl dehydrogenase: lpdA (INT76_04750).
- Formate + Tetrahydrofolate => 10-Formyltetrahydrofolate. Tetrahydrofolate + Formate + ATP <=> ADP + Orthophosphate + 10-Formyltetrahydrofolate (R00943, EC 6.3.4.3). Catalysed by formate--tetrahydrofolate ligase: INT76_01995.
- 10-Formyltetrahydrofolate => 5,10-Methenyltetrahydrofolate. 5,10-Methenyltetrahydrofolate + H2O <=> 10-Formyltetrahydrofolate + H+ (R01655, EC 3.5.4.9). Catalysed by methylenetetrahydrofolate dehydrogenase (NADP+) / methenyltetrahydrofolate cyclohydrolase: INT76_03750.
- 5,10-Methenyltetrahydrofolate => 5,10-Methylenetetrahydrofolate. 5,10-Methylenetetrahydrofolate + NADP+ <=> 5,10-Methenyltetrahydrofolate + NADPH (R01220, EC 1.5.1.5). Catalysed by methylenetetrahydrofolate dehydrogenase (NADP+) / methenyltetrahydrofolate cyclohydrolase: INT76_03750.
- 5,10-Methylenetetrahydrofolate => 5-Methyltetrahydrofolate. 5-Methyltetrahydrofolate + NAD+ <=> 5,10-Methylenetetrahydrofolate + NADH + H+ (R07168, EC 1.5.1.54). Catalysed by methylenetetrahydrofolate reductase (NADH): metF (INT76_09550).
- Dihydrolipoylprotein => Lipoylprotein. Dihydrolipoylprotein + NAD+ <=> Lipoylprotein + NADH + H+ (R03815, EC 1.8.1.4). Catalysed by dihydrolipoyl dehydrogenase: lpdA.
- D-Ribose 5-phosphate <=> 5-Phospho-alpha-D-ribose 1-diphosphate. ATP + D-Ribose 5-phosphate <=> AMP + 5-Phospho-alpha-D-ribose 1-diphosphate (R01049, EC 2.7.6.1). Catalysed by ribose-phosphate pyrophosphokinase: INT76_02065, INT76_07040.
- (Z)-But-2-ene-1,2,3-tricarboxylate <=> (2S,3R)-3-Hydroxybutane-1,2,3-tricarboxylate. (2S,3R)-3-Hydroxybutane-1,2,3-tricarboxylate <=> (Z)-But-2-ene-1,2,3-tricarboxylate + H2O (R04425, EC 4.2.1.99). Catalysed by aconitate hydratase A / 2-methylisocitrate dehydratase: acnA.
- Pyruvate => Acetyl-CoA. Pyruvate + CoA + NAD+ <=> Acetyl-CoA + CO2 + NADH + H+ (R00209, EC 1.2.1.104). Catalysed by pyruvate dehydrogenase E1 component subunit alpha: INT76_04765; pyruvate dehydrogenase E1 component subunit beta: INT76_04760; dihydrolipoyl dehydrogenase: lpdA; pyruvate dehydrogenase E2 component (dihydrolipoyllysine-residue acetyltransferase): INT76_04755.
- (S)-3-Hydroxybutanoyl-CoA <=> Acetoacetyl-CoA. (S)-3-Hydroxybutanoyl-CoA + NADP+ <=> Acetoacetyl-CoA + NADPH + H+ (R01976, EC 1.1.1.157). Catalysed by 3-hydroxybutyryl-CoA dehydrogenase: INT76_03225.
- D-Glyceraldehyde 3-phosphate => 3-Phospho-D-glycerate. D-Glyceraldehyde 3-phosphate + NADP+ + H2O <=> 3-Phospho-D-glycerate + NADPH + H+ (R01058, EC 1.2.1.9). Catalysed by glyceraldehyde-3-phosphate dehydrogenase (NADP+): INT76_02680.
- 2-Oxoglutarate => Succinyl-CoA. 2-Oxoglutarate + CoA + NAD+ <=> Succinyl-CoA + CO2 + NADH + H+ (R08549, EC 1.2.1.105). Catalysed by dihydrolipoyl dehydrogenase: lpdA.
- alpha-D-Glucose 6-phosphate <=> beta-D-Fructose 6-phosphate (R02740, EC 5.3.1.9). Catalysed by glucose-6-phosphate isomerase: INT76_07830.
- L-Serine => Ammonia + Pyruvate. L-Serine <=> Pyruvate + Ammonia (R00220, EC 4.3.1.17, 4.3.1.19). Catalysed by L-serine dehydratase: sdaAA (INT76_07355), sdaAB (INT76_07360); threonine dehydratase: ilvA (INT76_05460).
- Ammonia => Carbamoyl phosphate. ATP + Ammonia + HCO3- <=> ADP + Carbamoyl phosphate + H2O (R00150, EC 2.7.2.2). Catalysed by carbamate kinase: arcC (INT76_03150).

Modules complete in this genome
- Serine biosynthesis, glycerate-3P => serine (M00020)
- Cysteine biosynthesis, serine => cysteine (M00021)
- Citrate cycle, first carbon oxidation, oxaloacetate => 2-oxoglutarate (M00010)
- Glycolysis, core module involving three-carbon compounds (M00002)
- PRPP biosynthesis, ribose-5P => PRPP (M00005)
- Pentose phosphate pathway, oxidative phase, glucose-6P => ribulose-5P (M00006)
- Glycolysis (Embden-Meyerhof pathway), glucose => pyruvate (M00001)
- Phosphate acetyltransferase-acetate kinase pathway, acetyl-CoA => acetate (M00579)
- Pyruvate oxidation, pyruvate => acetyl-CoA (M00307)
